One subsystem of AGORA2 Streptococcus agalactiae MRI Z1 205, a genome-scale metabolic model of Streptococcus agalactiae MRI Z1 205, version 2.01: 17 reactions and 18 genes.

1. O3-Acetyl-L-serine acetate-lyase (adding 3,4-dihydroxypyridin-1-yl)
   3,4-Dihydroxypyridine + O-Acetyl-L-serine <=> 3-(3,4-Dihydroxypyridin-1-yl)-L-alanine + Acetate + 2 H+  (cytosol)
   Genes: SAG0118_RS0109200 or WP_000262516.1

2. aspartate kinase, irreversible
   L-aspartate + ATP => 4-Phospho-L-aspartate + ADP  (cytosol)
   Genes: 1154842.3.73.peg

3. aspartate-semialdehyde dehydrogenase, EC 1.2.1.11
   L-Aspartate 4-semialdehyde + NADP+ + phosphate <=> 4-Phospho-L-aspartate + H+ + NADPH  (cytosol)
   Genes: 1154842.3.1907_2.peg

4. choline dehydrogenase, EC 1.1.1.-, 1.1.1.1
   Choline + NAD+ => betaine aldehyde + H+ + NADH  (cytosol)
   Genes: QOR44_RS07990 or SAG0118_RS0104740 or SAG0118_RS0104735

5. glycine cleavage complex, EC 2.1.2.10
   S-Aminomethyldihydrolipoylprotein + 5,6,7,8-Tetrahydrofolate => Dihydrolipolprotein + 5,10-Methylenetetrahydrofolate + Ammonium  (cytosol)
   Genes: WP_000685109.1 or SAG0118_RS0104880

6. Glycine Hydroxymethyltransferase, Reversible, EC 2.1.2.1
   L-serine + 5,6,7,8-Tetrahydrofolate <=> Glycine + H2O + 5,10-Methylenetetrahydrofolate  (cytosol)
   Genes: 1154842.3.1888.peg

7. Threonine Aldolase, EC 4.1.2.5
   L-threonine <=> Acetaldehyde + Glycine  (cytosol)
   Genes: 1154842.3.522.peg

8. glycerate dehydrogenase, EC 1.1.1.29
   H+ + 3-hydroxypyruvate + NADH <=> D-glycerate + NAD+  (cytosol)
   Genes: SAG0118_RS0102420 or SAG0118_RS0102420 or SAG0118_RS0102420

9. Glycerate dehydrogenase (NADP), EC 1.1.1.79, 1.1.1.81
   H+ + 3-hydroxypyruvate + NADPH <=> D-glycerate + NADP+  (cytosol)
   Genes: SAG0118_RS0102420 or SAG0118_RS0102420

10. homoserine dehydrogenase (NADH), EC 1.1.1.3
   L-homoserine + NAD+ <=> L-Aspartate 4-semialdehyde + H+ + NADH  (cytosol)
   Genes: 1154842.3.1843.peg

11. homoserine dehydrogenase (NADPH), EC 1.1.1.3
   L-homoserine + NADP+ <=> L-Aspartate 4-semialdehyde + H+ + NADPH  (cytosol)
   Genes: 1154842.3.1843.peg

12. homoserine kinase, EC 2.7.1.39
   ATP + L-homoserine => ADP + H+ + O-phosphonato-L-homoserine(2-)  (cytosol)
   Genes: 1154842.3.1844_6.peg

13. Threonine Synthase, EC 4.2.3.1
   H2O + O-phosphonato-L-homoserine(2-) => phosphate + L-threonine  (cytosol)
   Genes: 1154842.3.913.peg

14. L-Threonine Deaminase, EC 4.3.1.19
   L-threonine => 2-Oxobutanoate + Ammonium  (cytosol)

15. 3-Phospho-D-glycerateNAD+ 2-oxidoreductase, EC 1.1.1.95
   3-Phospho-D-glycerate + NAD+ <=> 3-phosphonatooxypyruvate(3-) + H+ + NADH  (cytosol)
   Genes: 1154842.3.1630.peg

16. Phosphoserine Transaminase, EC 2.6.1.52
   3-phosphonatooxypyruvate(3-) + L-glutamate => 2-Oxoglutarate + O-Phospho-L-serine  (cytosol)
   Genes: 1154842.3.1632_2.peg

17. Phosphoserine Phosphatase (L-Serine), EC 3.1.3.3
   H2O + O-Phospho-L-serine => phosphate + L-serine  (cytosol)
   Genes: 1154842.3.1781_4.peg

Genes: SAG0118_RS0109200, WP_000262516.1, 1154842.3.1907_2.peg, 1154842.3.73.peg, QOR44_RS07990, SAG0118_RS0104740, SAG0118_RS0104735, WP_000685109.1, SAG0118_RS0104880, 1154842.3.1888.peg, SAG0118_RS0102420, 1154842.3.1843.peg, 1154842.3.1844_6.peg, 1154842.3.1630.peg, 1154842.3.1632_2.peg, 1154842.3.1781_4.peg, 1154842.3.522.peg, 1154842.3.913.peg

Subsystem: Glycine, serine, alanine, and threonine metabolism